431947.7 (emmamglass/Bacterial_Pathogens_GENRE_Database): Biotin metabolism
Organism: Porphyromonas gingivalis ATCC 33277
8 reactions and 7 genes.
The model file names no subsystems; reactions are grouped by the subsystem or pathway that their identifiers have in BiGG, VMH, KEGG or MetaCyc, so a group may be only a fragment of its pathway.
Gene identifiers with a prefix, such as pgn:PGN_0938, appear to be sequence matches in KEGG and can belong to other species.

reaction | equation | compartment | EC | gene rule | PMID
rxn02297_c: 6-Carboxyhexanoyl-Coa:L-Alanine C-Carboxyhexanoyltransferase (Decarboxylating) | Pimeloyl-CoA + L-Alanine + H+ <-> 8-Amino-7-oxononanoate + CoA + CO2 | cytosol | 2.3.1.47 | pgn:PGN_0938 or pgn:PGN_1721 | -
rxn27779_c: 7,8-diaminonanoate transaminase | S-Adenosyl-L-methionine + 8-Amino-7-oxononanoate <-> 7-8-Diaminononanoate + S-Adenosyl-4-methylthio-2-oxobutanoate | cytosol | 2.6.1.62 | pgn:PGN_0133 | -
rxn27785_c: 7,8-Diaminononanoate:carbon-dioxide cyclo-ligase | ATP + CO2 + 7-8-Diaminononanoate -> Dethiobiotin + ADP + Phosphate + 3 H+ | cytosol | 6.3.3.3 | pgn:PGN_1997 | -
rxn16385_c: S-Adenosyl-L-Methionine:Malonyl-Coa O-Methyltransferase | Malonyl-CoA + S-Adenosyl-L-methionine <-> Malonyl-CoA methyl ester + S-Adenosyl-homocysteine | cytosol | 2.1.1.197 | pgn:PGN_0469 | -
rxn39955_c: S-adenosyl-L-methionine:malonyl-[acyl-carrier protein] O-methyltransferase | S-Adenosyl-L-methionine + Malonyl-acyl-carrierprotein- <-> S-Adenosyl-homocysteine + Malonyl-CoA methyl ester | cytosol | - | - | -
rxn16573_c: Pimelyl-[Acyl-Carrier Protein] Methyl Ester Hydrolase | O-[S-(6-methoxycarbonylhexanoyl)pantetheine-4'-phosphoryl]-L-serine(1-) residue + H2O <-> 7-Hydroxy-7-oxoheptanoyl-[acyl-carrier protein] + Methanol | cytosol | 3.1.1.85 | pgn:PGN_0468 | -
rxn00792_c: Biotin:CoA ligase (AMP-forming) | BIOT + ATP -> Biotinyl-5-AMP + PPi | cytosol | 6.2.1.11, 6.3.4.10, 6.3.4.11 | pgn:PGN_0512 | -
rxn06864_c: Biotinyl-5'-AMP:apo-[carboxylase] ligase (AMP-forming) | Apo-[carboxylase] + Biotinyl-5-AMP <-> Holo-[carboxylase] + AMP + 2 H+ | cytosol | 6.3.4.10, 6.3.4.11, 6.3.4.15 | pgn:PGN_0512 | -

Genes: pgn:PGN_0938, pgn:PGN_1721, pgn:PGN_0469, pgn:PGN_0133, pgn:PGN_1997, pgn:PGN_0468, pgn:PGN_0512